One subsystem of The Consensus Genome-Scale Metabolic Model of Yeast (hongzhonglu/digital_cell_course), a genome-scale metabolic model of Saccharomyces cerevisiae S288C: 74 reactions and 7 genes.

1. IPS phospholipase C, EC 3.1.4.-
   H2O + mannosylinositol phosphorylceramide A (C24) → ceramide-1 (C24) + mannose-1D-myo-inositol 1-phosphate  (endoplasmic reticulum)
   Genes: ISC1 [YER019W]
   Evidence: PMID 11006294, 18296751

2. ceramide-1 hydroxylase (24C), EC 1.-.-.-
   ceramide-1 (C24) + H+ + NADPH + oxygen → ceramide-2 (C24) + H2O + NADP(+)  (endoplasmic reticulum)
   Genes: SUR2 [YDR297W]
   Evidence: PMID 18296751, 9368039

3. ceramide-3 synthase (24C), EC 1.-.-.-
   ceramide-2 (C24) + H+ + NADPH + oxygen → ceramide-3 (C24) + H2O + NADP(+)  (endoplasmic reticulum)
   Genes: SCS7 [YMR272C]
   Evidence: PMID 18296751, 9368039

4. ceramide-4 synthase (24C), EC 1.-.-.-
   ceramide-3 (C24) + H+ + NADPH + oxygen → ceramide-4 (C24) + H2O + NADP(+)  (endoplasmic reticulum)
   Genes: SCS7 [YMR272C]
   Evidence: PMID 18296751, 9368039

5. ceramide-1 hydroxylase (24C), EC 1.-.-.-
   ceramide-1 (C24) + H+ + NADPH + oxygen → ceramide-2' (C24) + H2O + NADP(+)  (endoplasmic reticulum)
   Genes: SCS7 [YMR272C]
   Evidence: PMID 18296751, 9368039

6. IPS phospholipase C, EC 3.1.4.-
   H2O + mannosylinositol phosphorylceramide A (C26) → ceramide-1 (C26) + mannose-1D-myo-inositol 1-phosphate  (endoplasmic reticulum)
   Genes: ISC1 [YER019W]
   Evidence: PMID 11006294, 18296751

7. ceramide-1 hydroxylase (26C), EC 1.-.-.-
   ceramide-1 (C26) + H+ + NADPH + oxygen → ceramide-2 (C26) + H2O + NADP(+)  (endoplasmic reticulum)
   Genes: SUR2 [YDR297W]
   Evidence: PMID 18296751, 9368039

8. ceramide-3 synthase (26C), EC 1.-.-.-
   ceramide-2 (C26) + H+ + NADPH + oxygen → ceramide-3 (C26) + H2O + NADP(+)  (endoplasmic reticulum)
   Genes: SCS7 [YMR272C]
   Evidence: PMID 18296751, 9368039

9. ceramide-4 synthase (26C), EC 1.-.-.-
   ceramide-3 (C26) + H+ + NADPH + oxygen → ceramide-4 (C26) + H2O + NADP(+)  (endoplasmic reticulum)
   Genes: SCS7 [YMR272C]
   Evidence: PMID 18296751, 9368039

10. ceramide-1 hydroxylase (26C), EC 1.-.-.-
   ceramide-1 (C26) + H+ + NADPH + oxygen → ceramide-2' (C26) + H2O + NADP(+)  (endoplasmic reticulum)
   Genes: SCS7 [YMR272C]
   Evidence: PMID 18296751, 9368039

11. IPS phospholipase C, EC 3.1.4.-
   H2O + mannosylinositol phosphorylceramide B' (C24) → ceramide-2' (C24) + mannose-1D-myo-inositol 1-phosphate  (endoplasmic reticulum)
   Genes: ISC1 [YER019W]
   Evidence: PMID 11006294, 18296751

12. IPS phospholipase C, EC 3.1.4.-
   H2O + mannosylinositol phosphorylceramide B' (C26) → ceramide-2' (C26) + mannose-1D-myo-inositol 1-phosphate  (endoplasmic reticulum)
   Genes: ISC1 [YER019W]
   Evidence: PMID 11006294, 18296751

13. IPS phospholipase C, EC 3.1.4.-
   H2O + mannosylinositol phosphorylceramide B (C24) → ceramide-2 (C24) + mannose-1D-myo-inositol 1-phosphate  (endoplasmic reticulum)
   Genes: ISC1 [YER019W]
   Evidence: PMID 11006294, 18296751

14. IPS phospholipase C, EC 3.1.4.-
   H2O + mannosylinositol phosphorylceramide B (C26) → ceramide-2 (C26) + mannose-1D-myo-inositol 1-phosphate  (endoplasmic reticulum)
   Genes: ISC1 [YER019W]
   Evidence: PMID 11006294, 18296751

15. IPS phospholipase C, EC 3.1.4.-
   H2O + mannosylinositol phosphorylceramide C (C24) → ceramide-3 (C24) + mannose-1D-myo-inositol 1-phosphate  (endoplasmic reticulum)
   Genes: ISC1 [YER019W]
   Evidence: PMID 11006294, 18296751

16. IPS phospholipase C, EC 3.1.4.-
   H2O + mannosylinositol phosphorylceramide C (C26) → ceramide-3 (C26) + mannose-1D-myo-inositol 1-phosphate  (endoplasmic reticulum)
   Genes: ISC1 [YER019W]
   Evidence: PMID 11006294, 18296751

17. IPS phospholipase C, EC 3.1.4.-
   H2O + mannosylinositol phosphorylceramide D (C24) → ceramide-4 (C24) + mannose-1D-myo-inositol 1-phosphate  (endoplasmic reticulum)
   Genes: ISC1 [YER019W]
   Evidence: PMID 11006294, 18296751

18. IPS phospholipase C, EC 3.1.4.-
   H2O + mannosylinositol phosphorylceramide D (C26) → ceramide-4 (C26) + mannose-1D-myo-inositol 1-phosphate  (endoplasmic reticulum)
   Genes: ISC1 [YER019W]
   Evidence: PMID 11006294, 18296751

19. IPS phospholipase C, EC 3.1.4.-
   H2O + inositol phosphomannosylinositol phosphoceramide A (C24) → ceramide-1 (C24) + mannose-(1D-myo-inositol 1-phosphate)2  (endoplasmic reticulum)
   Genes: ISC1 [YER019W]
   Evidence: PMID 11006294, 18296751

20. IPS phospholipase C, EC 3.1.4.-
   H2O + inositol phosphomannosylinositol phosphoceramide A (C26) → ceramide-1 (C26) + mannose-(1D-myo-inositol 1-phosphate)2  (endoplasmic reticulum)
   Genes: ISC1 [YER019W]
   Evidence: PMID 11006294, 18296751

21. IPS phospholipase C, EC 3.1.4.-
   H2O + inositol phosphomannosylinositol phosphoceramide B' (C24) → ceramide-2' (C24) + mannose-(1D-myo-inositol 1-phosphate)2  (endoplasmic reticulum)
   Genes: ISC1 [YER019W]
   Evidence: PMID 11006294, 18296751

22. IPS phospholipase C, EC 3.1.4.-
   H2O + inositol phosphomannosylinositol phosphoceramide B' (C26) → ceramide-2' (C26) + mannose-(1D-myo-inositol 1-phosphate)2  (endoplasmic reticulum)
   Genes: ISC1 [YER019W]
   Evidence: PMID 11006294, 18296751

23. IPS phospholipase C, EC 3.1.4.-
   H2O + inositol phosphomannosylinositol phosphoceramide B (C24) → ceramide-2 (C24) + mannose-(1D-myo-inositol 1-phosphate)2  (endoplasmic reticulum)
   Genes: ISC1 [YER019W]
   Evidence: PMID 11006294, 18296751

24. IPS phospholipase C, EC 3.1.4.-
   H2O + inositol phosphomannosylinositol phosphoceramide B (C26) → ceramide-2 (C26) + mannose-(1D-myo-inositol 1-phosphate)2  (endoplasmic reticulum)
   Genes: ISC1 [YER019W]
   Evidence: PMID 11006294, 18296751

25. IPS phospholipase C, EC 3.1.4.-
   H2O + inositol phosphomannosylinositol phosphoceramide C (C24) → ceramide-3 (C24) + mannose-(1D-myo-inositol 1-phosphate)2  (endoplasmic reticulum)
   Genes: ISC1 [YER019W]
   Evidence: PMID 11006294, 18296751

26. IPS phospholipase C, EC 3.1.4.-
   H2O + inositol phosphomannosylinositol phosphoceramide C (C26) → ceramide-3 (C26) + mannose-(1D-myo-inositol 1-phosphate)2  (endoplasmic reticulum)
   Genes: ISC1 [YER019W]
   Evidence: PMID 11006294, 18296751

27. IPS phospholipase C, EC 3.1.4.-
   H2O + inositol phosphomannosylinositol phosphoceramide D (C24) → ceramide-4 (C24) + mannose-(1D-myo-inositol 1-phosphate)2  (endoplasmic reticulum)
   Genes: ISC1 [YER019W]
   Evidence: PMID 11006294, 18296751

28. IPS phospholipase C, EC 3.1.4.-
   H2O + inositol phosphomannosylinositol phosphoceramide D (C26) → ceramide-4 (C26) + mannose-(1D-myo-inositol 1-phosphate)2  (endoplasmic reticulum)
   Genes: ISC1 [YER019W]
   Evidence: PMID 11006294, 18296751

29. IPS phospholipase C, EC 3.1.4.-
   H2O + inositol-P-ceramide A (C24) → 1D-myo-inositol 3-phosphate + ceramide-1 (C24) + 2 H+  (mitochondrion)
   Genes: ISC1 [YER019W]
   Evidence: PMID 17880915, 18296751
   Note: model.S(606,481) curated (PR #222)

30. IPS phospholipase C, EC 3.1.4.-
   H2O + inositol-P-ceramide A (C26) → 1D-myo-inositol 3-phosphate + ceramide-1 (C26) + 2 H+  (mitochondrion)
   Genes: ISC1 [YER019W]
   Evidence: PMID 17880915, 18296751
   Note: model.S(606,482) curated (PR #222)

31. IPS phospholipase C, EC 3.1.4.-
   H2O + inositol-P-ceramide B' (C24) → 1D-myo-inositol 3-phosphate + ceramide-2' (C24) + 2 H+  (mitochondrion)
   Genes: ISC1 [YER019W]
   Evidence: PMID 17880915, 18296751
   Note: model.S(606,483) curated (PR #222)

32. IPS phospholipase C, EC 3.1.4.-
   H2O + inositol-P-ceramide B' (C26) → 1D-myo-inositol 3-phosphate + ceramide-2' (C26) + 2 H+  (mitochondrion)
   Genes: ISC1 [YER019W]
   Evidence: PMID 17880915, 18296751
   Note: model.S(606,484) curated (PR #222)

33. IPS phospholipase C, EC 3.1.4.-
   H2O + inositol-P-ceramide B (C24) → 1D-myo-inositol 3-phosphate + ceramide-2 (C24) + 2 H+  (mitochondrion)
   Genes: ISC1 [YER019W]
   Evidence: PMID 17880915, 18296751
   Note: model.S(606,485) curated (PR #222)

34. IPS phospholipase C, EC 3.1.4.-
   H2O + inositol-P-ceramide B (C26) → 1D-myo-inositol 3-phosphate + ceramide-2 (C26) + 2 H+  (mitochondrion)
   Genes: ISC1 [YER019W]
   Evidence: PMID 17880915, 18296751
   Note: model.S(606,486) curated (PR #222)

35. IPS phospholipase C, EC 3.1.4.-
   H2O + inositol-P-ceramide C (C24) → 1D-myo-inositol 3-phosphate + ceramide-3 (C24) + 2 H+  (mitochondrion)
   Genes: ISC1 [YER019W]
   Evidence: PMID 17880915, 18296751
   Note: model.S(606,487) curated (PR #222)

36. IPS phospholipase C, EC 3.1.4.-
   H2O + inositol-P-ceramide C (C26) → 1D-myo-inositol 3-phosphate + ceramide-3 (C26) + 2 H+  (mitochondrion)
   Genes: ISC1 [YER019W]
   Evidence: PMID 17880915, 18296751
   Note: model.S(606,488) curated (PR #222)

37. IPS phospholipase C, EC 3.1.4.-
   H2O + inositol-P-ceramide D (C24) → 1D-myo-inositol 3-phosphate + ceramide-4 (C24) + 2 H+  (mitochondrion)
   Genes: ISC1 [YER019W]
   Evidence: PMID 17880915, 18296751
   Note: model.S(606,489) curated (PR #222)

38. IPS phospholipase C, EC 3.1.4.-
   H2O + inositol-P-ceramide D (C26) → 1D-myo-inositol 3-phosphate + ceramide-4 (C26) + 2 H+  (mitochondrion)
   Genes: ISC1 [YER019W]
   Evidence: PMID 17880915, 18296751
   Note: model.S(606,490) curated (PR #222)

39. IPS phospholipase C, EC 3.1.4.-
   H2O + mannosylinositol phosphorylceramide A (C24) → ceramide-1 (C24) + mannose-1D-myo-inositol 1-phosphate  (mitochondrion)
   Genes: ISC1 [YER019W]
   Evidence: PMID 17880915, 18296751

40. IPS phospholipase C, EC 3.1.4.-
   H2O + mannosylinositol phosphorylceramide A (C26) → ceramide-1 (C26) + mannose-1D-myo-inositol 1-phosphate  (mitochondrion)
   Genes: ISC1 [YER019W]
   Evidence: PMID 17880915, 18296751

41. IPS phospholipase C, EC 3.1.4.-
   H2O + mannosylinositol phosphorylceramide B' (C24) → ceramide-2' (C24) + mannose-1D-myo-inositol 1-phosphate  (mitochondrion)
   Genes: ISC1 [YER019W]
   Evidence: PMID 17880915, 18296751

42. IPS phospholipase C, EC 3.1.4.-
   H2O + mannosylinositol phosphorylceramide B' (C26) → ceramide-2' (C26) + mannose-1D-myo-inositol 1-phosphate  (mitochondrion)
   Genes: ISC1 [YER019W]
   Evidence: PMID 17880915, 18296751

43. IPS phospholipase C, EC 3.1.4.-
   H2O + mannosylinositol phosphorylceramide B (C24) → ceramide-2 (C24) + mannose-1D-myo-inositol 1-phosphate  (mitochondrion)
   Genes: ISC1 [YER019W]
   Evidence: PMID 17880915, 18296751

44. IPS phospholipase C, EC 3.1.4.-
   H2O + mannosylinositol phosphorylceramide B (C26) → ceramide-2 (C26) + mannose-1D-myo-inositol 1-phosphate  (mitochondrion)
   Genes: ISC1 [YER019W]
   Evidence: PMID 17880915, 18296751

45. IPS phospholipase C, EC 3.1.4.-
   H2O + mannosylinositol phosphorylceramide C (C24) → ceramide-3 (C24) + mannose-1D-myo-inositol 1-phosphate  (mitochondrion)
   Genes: ISC1 [YER019W]
   Evidence: PMID 17880915, 18296751

46. IPS phospholipase C, EC 3.1.4.-
   H2O + mannosylinositol phosphorylceramide C (C26) → ceramide-3 (C26) + mannose-1D-myo-inositol 1-phosphate  (mitochondrion)
   Genes: ISC1 [YER019W]
   Evidence: PMID 17880915, 18296751

47. IPS phospholipase C, EC 3.1.4.-
   H2O + mannosylinositol phosphorylceramide D (C24) → ceramide-4 (C24) + mannose-1D-myo-inositol 1-phosphate  (mitochondrion)
   Genes: ISC1 [YER019W]
   Evidence: PMID 17880915, 18296751

48. IPS phospholipase C, EC 3.1.4.-
   H2O + mannosylinositol phosphorylceramide D (C26) → ceramide-4 (C26) + mannose-1D-myo-inositol 1-phosphate  (mitochondrion)
   Genes: ISC1 [YER019W]
   Evidence: PMID 17880915, 18296751

49. IPS phospholipase C, EC 3.1.4.-
   H2O + inositol phosphomannosylinositol phosphoceramide A (C24) → ceramide-1 (C24) + mannose-(1D-myo-inositol 1-phosphate)2  (mitochondrion)
   Genes: ISC1 [YER019W]
   Evidence: PMID 17880915, 18296751

50. IPS phospholipase C, EC 3.1.4.-
   H2O + inositol phosphomannosylinositol phosphoceramide A (C26) → ceramide-1 (C26) + mannose-(1D-myo-inositol 1-phosphate)2  (mitochondrion)
   Genes: ISC1 [YER019W]
   Evidence: PMID 17880915, 18296751

51. IPS phospholipase C, EC 3.1.4.-
   H2O + inositol phosphomannosylinositol phosphoceramide B' (C24) → ceramide-2' (C24) + mannose-(1D-myo-inositol 1-phosphate)2  (mitochondrion)
   Genes: ISC1 [YER019W]
   Evidence: PMID 17880915, 18296751

52. IPS phospholipase C, EC 3.1.4.-
   H2O + inositol phosphomannosylinositol phosphoceramide B' (C26) → ceramide-2' (C26) + mannose-(1D-myo-inositol 1-phosphate)2  (mitochondrion)
   Genes: ISC1 [YER019W]
   Evidence: PMID 17880915, 18296751

53. IPS phospholipase C, EC 3.1.4.-
   H2O + inositol phosphomannosylinositol phosphoceramide B (C24) → ceramide-2 (C24) + mannose-(1D-myo-inositol 1-phosphate)2  (mitochondrion)
   Genes: ISC1 [YER019W]
   Evidence: PMID 17880915, 18296751

54. IPS phospholipase C, EC 3.1.4.-
   H2O + inositol phosphomannosylinositol phosphoceramide B (C26) → ceramide-2 (C26) + mannose-(1D-myo-inositol 1-phosphate)2  (mitochondrion)
   Genes: ISC1 [YER019W]
   Evidence: PMID 17880915, 18296751

55. IPS phospholipase C, EC 3.1.4.-
   H2O + inositol phosphomannosylinositol phosphoceramide C (C24) → ceramide-3 (C24) + mannose-(1D-myo-inositol 1-phosphate)2  (mitochondrion)
   Genes: ISC1 [YER019W]
   Evidence: PMID 17880915, 18296751

56. IPS phospholipase C, EC 3.1.4.-
   H2O + inositol phosphomannosylinositol phosphoceramide C (C26) → ceramide-3 (C26) + mannose-(1D-myo-inositol 1-phosphate)2  (mitochondrion)
   Genes: ISC1 [YER019W]
   Evidence: PMID 17880915, 18296751

57. IPS phospholipase C, EC 3.1.4.-
   H2O + inositol phosphomannosylinositol phosphoceramide D (C24) → ceramide-4 (C24) + mannose-(1D-myo-inositol 1-phosphate)2  (mitochondrion)
   Genes: ISC1 [YER019W]
   Evidence: PMID 17880915, 18296751

58. IPS phospholipase C, EC 3.1.4.-
   H2O + inositol phosphomannosylinositol phosphoceramide D (C26) → ceramide-4 (C26) + mannose-(1D-myo-inositol 1-phosphate)2  (mitochondrion)
   Genes: ISC1 [YER019W]
   Evidence: PMID 17880915, 18296751

59. IPS phospholipase C, EC 3.1.4.-
   H2O + inositol-P-ceramide A (C24) → 1D-myo-inositol 1-phosphate + ceramide-1 (C24) + 2 H+  (endoplasmic reticulum)
   Genes: ISC1 [YER019W]
   Evidence: PMID 11006294, 18296751
   Note: model.S(602,511) curated (PR #222)

60. IPS phospholipase C, EC 3.1.4.-
   H2O + inositol-P-ceramide A (C26) → 1D-myo-inositol 1-phosphate + ceramide-1 (C26) + 2 H+  (endoplasmic reticulum)
   Genes: ISC1 [YER019W]
   Evidence: PMID 11006294, 18296751
   Note: model.S(602,512) curated (PR #222)

61. IPS phospholipase C, EC 3.1.4.-
   H2O + inositol-P-ceramide B' (C24) → 1D-myo-inositol 1-phosphate + ceramide-2' (C24) + 2 H+  (endoplasmic reticulum)
   Genes: ISC1 [YER019W]
   Evidence: PMID 11006294, 18296751
   Note: model.S(602,513) curated (PR #222)

62. IPS phospholipase C, EC 3.1.4.-
   H2O + inositol-P-ceramide B' (C26) → 1D-myo-inositol 1-phosphate + ceramide-2' (C26) + 2 H+  (endoplasmic reticulum)
   Genes: ISC1 [YER019W]
   Evidence: PMID 11006294, 18296751
   Note: model.S(602,514) curated (PR #222)

63. IPS phospholipase C, EC 3.1.4.-
   H2O + inositol-P-ceramide B (C24) → 1D-myo-inositol 1-phosphate + ceramide-2 (C24) + 2 H+  (endoplasmic reticulum)
   Genes: ISC1 [YER019W]
   Evidence: PMID 11006294, 18296751
   Note: model.S(602,515) curated (PR #222)

64. IPS phospholipase C, EC 3.1.4.-
   H2O + inositol-P-ceramide B (C26) → 1D-myo-inositol 1-phosphate + ceramide-2 (C26) + 2 H+  (endoplasmic reticulum)
   Genes: ISC1 [YER019W]
   Evidence: PMID 11006294, 18296751
   Note: model.S(602,516) curated (PR #222)

65. IPS phospholipase C, EC 3.1.4.-
   H2O + inositol-P-ceramide C (C24) → 1D-myo-inositol 1-phosphate + ceramide-3 (C24) + 2 H+  (endoplasmic reticulum)
   Genes: ISC1 [YER019W]
   Evidence: PMID 11006294, 18296751
   Note: model.S(602,517) curated (PR #222)

66. IPS phospholipase C, EC 3.1.4.-
   H2O + inositol-P-ceramide C (C26) → 1D-myo-inositol 1-phosphate + ceramide-3 (C26) + 2 H+  (endoplasmic reticulum)
   Genes: ISC1 [YER019W]
   Evidence: PMID 11006294, 18296751
   Note: model.S(602,518) curated (PR #222)

67. IPS phospholipase C, EC 3.1.4.-
   H2O + inositol-P-ceramide D (C24) → 1D-myo-inositol 1-phosphate + ceramide-4 (C24) + 2 H+  (endoplasmic reticulum)
   Genes: ISC1 [YER019W]
   Evidence: PMID 11006294, 18296751
   Note: model.S(602,519) curated (PR #222)

68. IPS phospholipase C, EC 3.1.4.-
   H2O + inositol-P-ceramide D (C26) → 1D-myo-inositol 1-phosphate + ceramide-4 (C26) + 2 H+  (endoplasmic reticulum)
   Genes: ISC1 [YER019W]
   Evidence: PMID 11006294, 18296751
   Note: model.S(602,520) curated (PR #222)

69. phytosphingosine synthesis, EC 1.-.-.-
   H+ + NADPH + oxygen + sphinganine → H2O + NADP(+) + phytosphingosine  (endoplasmic reticulum)
   Genes: SUR2 [YDR297W]
   Evidence: PMID 18296751, 9368039
   Note: MetaNetX ID curated (PR #220) | alternative MetaNetX ID MNXR110321 (PR #220)

70. phytoceramidase, EC 3.5.1.-
   lignoceric acid + phytosphingosine → ceramide-2 (C24) + H2O  (endoplasmic reticulum)
   Genes: YPC1 [YBR183W]
   Evidence: PMID 10702247, 18296751
   Note: model.S(611,708) curated (PR #222)

71. sphingolipid long chain base kinase (phytosphingosine), EC 2.7.1.91
   ATP + phytosphingosine → ADP + H+ + phytosphingosine 1-phosphate  (endoplasmic reticulum)
   Genes: LCB5 [YLR260W] or LCB4 [YOR171C]
   Evidence: PMID 18296751, 9677363

72. Phytosphingosine phosphate lyase, EC 4.1.2.27
   phytosphingosine 1-phosphate → 2-hydroxyhexadecanal + O-phosphoethanolamine  (endoplasmic reticulum)
   Genes: DPL1 [YDR294C]
   Evidence: PMID 18296751, 9334171

73. sphingolipid long chain base kinase (sphinganine), EC 2.7.1.91
   ATP + sphinganine → ADP + H+ + sphinganine 1-phosphate  (endoplasmic reticulum)
   Genes: LCB5 [YLR260W] or LCB4 [YOR171C]
   Evidence: PMID 18296751, 9677363

74. sphinganine phosphate lyase, EC 4.1.2.27
   sphinganine 1-phosphate → hexadecanal + O-phosphoethanolamine  (endoplasmic reticulum)
   Genes: DPL1 [YDR294C]
   Evidence: PMID 18296751, 9334171

Subsystem: Sphingolipid metabolism